Menaquinone and Phylloquinone Biosynthesis in Escherichia coli str. K-12 substr. W3110
Subsystem of Escherichia coli W3110 SEED model (ModelSEED/ProjectNotebooks), a genome-scale metabolic model of Escherichia coli str. K-12 substr. W3110. It holds 7 reactions and 7 genes.

- 2-Oxoglutarate + H+ + Isochorismate -> CO2 + 2-Succinyl-5-enolpyruvyl-6-hydroxy-3-cyclohexene-1-carboxylate in the cytosol. 2-succinyl-5-enolpyruvyl-6-hydroxy-3-cyclohexene-1-carboxylate (EC 2.2.1.9), encoded by peg.2198.
- 2-Succinyl-5-enolpyruvyl-6-hydroxy-3-cyclohexene-1-carboxylate -> Pyruvate + SHCHC in the cytosol. 2-succinyl-6-hydroxy-2,4-cyclohexadiene-1-carboxylate synthase (EC 4.2.99.20), encoded by peg.2197.
- SHCHC -> H2O + Succinylbenzoate in the cytosol. O-succinylbenzoate-CoA synthase (EC 4.2.1.-), encoded by peg.2195.
- ATP + CoA + H+ + Succinylbenzoate -> PPi + AMP + Succinylbenzoyl-CoA in the cytosol. O-Succinylbenzoate:CoA ligase (AMP-forming) (EC 6.2.1.26), encoded by peg.2194.
- H+ + Succinylbenzoyl-CoA -> H2O + 1,4-Dihydroxy-2-naphthoyl-CoA in the cytosol. rxn05024 (EC 4.1.3.36), encoded by peg.2196.
- 1-4-Dihydroxy-2-naphthoate + Phytyl diphosphate -> CO2 + PPi + H+ + Demethylphylloquinone in the cytosol. rxn04673 (EC 2.5.1.-), encoded by peg.3215.
- S-Adenosyl-L-methionine + Demethylphylloquinone -> S-Adenosyl-homocysteine + H+ + Vitamin K1 in the cytosol. rxn04674 (EC 2.1.1.-), encoded by peg.3303.

Genes: peg.3303, peg.2195, peg.2198, peg.2197, peg.2196, peg.3215, peg.2194